Pathway: Sulfur metabolism - Neisseria meningitidis G2136 (serogroup B)
KEGG pathway nmd00920
Organism: Neisseria meningitidis G2136 (serogroup B) (Prokaryotes > Bacteria > Betaproteobacteria > Neisseria)
The steps and any description are KEGG's general ones. This genome's genes are matched to them by orthology.
Only part of this genome's gene assignments is listed here.
Class: Metabolism > Energy metabolism

[Cysteine biosynthesis, serine => cysteine (module M00021, complete in this genome)]
1. L-Serine => O-Acetyl-L-serine. L-Serine + Acetyl-CoA <=> O-Acetyl-L-serine + CoA (R00586, EC 2.3.1.30). Catalysed by serine O-acetyltransferase: cysE (NMBG2136_0496).
2. O-Acetyl-L-serine + Hydrogen sulfide => L-Cysteine. O-Acetyl-L-serine + Hydrogen sulfide <=> L-Cysteine + Acetate (R00897, EC 2.5.1.47). Catalysed by cysteine synthase: cysK (NMBG2136_0714).

[Further reactions]
  3'-Phosphoadenylyl sulfate => Sulfite. Thioredoxin + 3'-Phosphoadenylyl sulfate <=> Thioredoxin disulfide + Sulfite + Adenosine 3',5'-bisphosphate (R02021, EC 1.8.4.8). Catalysed by phosphoadenosine phosphosulfate reductase: cysH (NMBG2136_1079).
  Sulfite <=> Hydrogen sulfide. Hydrogen sulfide + 3 NADP+ + 3 H2O <=> Sulfite + 3 NADPH + 3 H+ (R00858, EC 1.8.1.2). Catalysed by sulfite reductase (NADPH) hemoprotein beta-component: cysI (NMBG2136_1075).
  O-Succinyl-L-homoserine + Hydrogen sulfide => Succinate + L-Homocysteine. O-Succinyl-L-homoserine + Hydrogen sulfide <=> L-Homocysteine + Succinate (R01288, EC 2.5.1.48, 2.5.1.-). Catalysed by cystathionine gamma-synthase: NMBG2136_0751; O-succinylhomoserine sulfhydrylase: metZ (NMBG2136_1487).
  L-Homoserine => O-Succinyl-L-homoserine. Succinyl-CoA + L-Homoserine <=> CoA + O-Succinyl-L-homoserine (R01777, EC 2.3.1.46). Catalysed by homoserine O-acetyltransferase/O-succinyltransferase: metX (NMBG2136_0913).

[Other genes on the map]
  NMBG2136_0817: sulfate ABC transporter, ATP-binding protein [K02045; EC 7.3.2.3]
  cysT (NMBG2136_0819): sulfate ABC transporter, permease protein CysT [K02046]
  cysW (NMBG2136_0818): sulfate ABC transporter, permease protein CysW [K02047]
  NMBG2136_0997: sulfate ABC transporter, periplasmic sulfate-binding protein [K02048]

[Modules complete in this genome]
  Cysteine biosynthesis, serine => cysteine (M00021)
